D3R19 (sirno/niche_expansion_data): Amino Acid Metabolism
Organism: an organism or community that the file does not name
4 reactions and 2 genes.
The model file names no subsystems; reactions are grouped by the subsystem or pathway that their identifiers have in BiGG, VMH, KEGG or MetaCyc, so a group may be only a fragment of its pathway.

1. L-alanine dehydrogenase (ALAD_L), EC 1.4.1.1
   L-Alanine + H2O + NAD+ → H+ + NADH + Ammonium + Pyruvate  (cytosol)
   Genes: SEED_fig_6666666_289145_peg_2003

2. Phenylacetate-CoA ligase (indoleacetate) (PACCOAL3)
   ATP + CoA + Indole 3 acetate → AMP + Diphosphate + S-2-(indol-3-yl)acetyl-CoA  (cytosol)

3. Pyridoxal-5-phosphate synthase (PLPS)
   Glyceraldehyde 3-phosphate + L-Glutamine + Alpha-D-Ribose 5-phosphate → L-Glutamate + H+ + 3 H2O + Phosphate + Pyridoxal 5'-phosphate  (cytosol)

4. PUTA3, EC 1.2.1.88
   L-Glutamate 5-semialdehyde + H2O + NAD+ → L-Glutamate + 2 H+ + NADH  (cytosol)
   Genes: SEED_fig_6666666_289145_peg_2872

Genes: SEED_fig_6666666_289145_peg_2003, SEED_fig_6666666_289145_peg_2872